Butanoate metabolism in Faecalitalea cylindroides T2 87
Subsystem of EMBL GEMs Faecalitalea cylindroides T2 87, a genome-scale metabolic model of Faecalitalea cylindroides T2 87. It holds 3 reactions and 1 gene.
The model file names no subsystems; reactions are grouped by the subsystem or pathway that their identifiers have in BiGG, VMH, KEGG or MetaCyc, so a group may be only a fragment of its pathway.

reaction | equation | compartment | EC | gene rule | PMID
BUTKr: Butyrate kinase | ATP + Butyrate (n-C4:0) -> ADP + Butanoyl phosphate | cytosol | 2.7.2.7 | - | -
PBUTT: Phosphate butyryltransferase | Butanoyl-CoA + Phosphate <-> CoA + Butanoyl phosphate | cytosol | 2.3.1.19 | WP_044933255.1 | -
HCO3E: HCO3 equilibration reaction | CO2 + H2O <-> H+ + Bicarbonate | cytosol | 4.2.1.1 | none (spontaneous) | -